AGORA 1.03 Cetobacterium somerae ATCC BAA-47401: Glyoxylate and dicarboxylate metabolism
Organism: Cetobacterium somerae ATCC BAA-47401
9 reactions and 7 genes.

1. Formate Dehydrogenase, EC 1.2.1.2
   Formate + Nicotinamide adenine dinucleotide → carbon dioxide + Nicotinamide adenine dinucleotide - reduced  (cytosol)
   Genes: g.209858.CDS.1315 or g.209858.CDS.289

2. Glycolate oxidase, EC 1.1.3.15
   glycolate + O2 → glyoxylate + Hydrogen peroxide  (cytosol)
   Genes: unknown gene and g.209858.CDS.1756

3. Glyoxylate Oxidase
   glyoxylate + Water + Nicotinamide adenine dinucleotide → 2 proton + Nicotinamide adenine dinucleotide - reduced + oxalate(2-)  (cytosol)
   Genes: g.209858.CDS.1882

4. Glycolate oxidase
   glycolate + Ubiquinone-8 → glyoxylate + Ubiquinol-8  (cytosol)
   Genes: unknown genes and g.209858.CDS.1756

5. Glycolate oxidase
   glycolate + Menaquinone 8 → glyoxylate + Menaquinol 8  (cytosol)
   Genes: g.209858.CDS.1756 and unknown genes

6. Glycolate oxidase
   2-Demethylmenaquinone 8 + glycolate → 2-Demethylmenaquinol 8 + glyoxylate  (cytosol)
   Genes: unknown genes and g.209858.CDS.1756

7. L(+)-tartrate dehydratase, EC 4.2.1.32
   L-tartrate → Water + Oxaloacetate  (cytosol)
   Genes: g.209858.CDS.2802 or g.209858.CDS.2465

8. tartronate semialdehyde reductase, EC 1.1.1, 1.1.1.60
   2-Hydroxy-3-oxopropanoate + proton + Nicotinamide adenine dinucleotide - reduced ⇌ D-glycerate + Nicotinamide adenine dinucleotide  (cytosol)
   Genes: g.209858.CDS.1598 or g.209858.CDS.1598

9. tartronate semialdehyde reductase, NADP
   2-Hydroxy-3-oxopropanoate + proton + Nicotinamide adenine dinucleotide phosphate - reduced → D-glycerate + Nicotinamide adenine dinucleotide phosphate  (cytosol)
   Genes: g.209858.CDS.1598 or g.209858.CDS.1598

Genes: g.209858.CDS.1315, g.209858.CDS.289, g.209858.CDS.1882, g.209858.CDS.1756, g.209858.CDS.2802, g.209858.CDS.2465, g.209858.CDS.1598